KBase model GCF_000968195.1: genome-scale metabolic model of Xenorhabdus doucetiae

The model has 1308 reactions, 1145 metabolites and 828 genes. Metabolites by compartment: cytosol 1033, extracellular space 112.
The model file names no subsystems; reactions are grouped by the subsystem or pathway that their identifiers have in BiGG, VMH, KEGG or MetaCyc, so a group may be only a fragment of its pathway.

Subsystems (reactions, genes):
- Reactions with no subsystem: 219, 202
- Exchange and demand reactions: 115, 0
- Glycerophospholipid metabolism: 104, 16
- Transport: 73, 68
- Purine metabolism: 63, 40
- Pyrimidine metabolism: 59, 37
- Transport, Inner Membrane: 34, 43
- Fatty acid biosynthesis: 29, 34
- Arginine and proline metabolism: 25, 26
- Glycine, serine and threonine metabolism: 25, 27
- Porphyrin and chlorophyll metabolism: 21, 13
- Glycolysis / Gluconeogenesis: 20, 24
- Cysteine and methionine metabolism: 19, 19
- Phenylalanine, tyrosine and tryptophan biosynthesis: 19, 19
- Fatty acid elongation: 18, 6
- Lipopolysaccharide biosynthesis: 18, 14
- Ubiquinone and other terpenoid-quinone biosynthesis: 17, 17
- Nicotinate and nicotinamide metabolism: 16, 12
- Pentose phosphate pathway: 15, 13
- Oxidative Phosphorylation: 14, 23
- Histidine metabolism: 14, 13
- Alanine, aspartate and glutamate metabolism: 14, 20
- Folate biosynthesis: 13, 11
- Pyruvate metabolism: 13, 15
- Vitamin B6 metabolism: 12, 10
- Pantothenate and CoA biosynthesis: 12, 10
- Terpenoid backbone biosynthesis: 12, 8
- Amino sugar and nucleotide sugar metabolism: 12, 12
- Citrate cycle (TCA cycle): 11, 10
- Propanoate metabolism: 10, 10
- Lipopolysaccharide Biosynthesis / Recycling: 10, 2
- Riboflavin metabolism: 9, 7
- Tyrosine metabolism: 9, 9
- Inorganic Ion Transport and Metabolism: 9, 17
- Valine, leucine and isoleucine biosynthesis: 9, 7
- Lysine biosynthesis: 9, 6
- Glyoxylate and dicarboxylate metabolism: 9, 10
- Valine, leucine and isoleucine degradation: 8, 8
- Peptidoglycan biosynthesis: 7, 3
- Starch and sucrose metabolism: 7, 4
- One carbon pool by folate: 7, 5
- Galactose metabolism: 7, 9
- Thiamine metabolism: 6, 5
- Fatty Acid Degradation: 6, 7
- Streptomycin biosynthesis: 6, 4
- Phenylalanine metabolism: 6, 8
- Glutathione metabolism: 5, 10
- Cofactor and Prosthetic Group Biosynthesis: 5, 6
- Alternate Carbon Metabolism: 5, 3
- Transport, extracellular: 5, 3
- Inositol phosphate metabolism: 5, 4
- Fructose and mannose metabolism: 5, 5
- beta-Alanine metabolism: 4, 6
- Sulfur metabolism: 4, 4
- Benzoate degradation: 3, 3
- Methane metabolism: 3, 4
- Glycerolipid metabolism: 3, 4
- Taurine and hypotaurine metabolism: 3, 3
- Transport, Vacuolar: 3, 3
- Tryptophan metabolism: 3, 2
- Lysine degradation: 3, 5
- Nitrogen metabolism: 3, 2
- D-Glutamine and D-glutamate metabolism: 3, 3
- Biotin metabolism: 3, 4
- Cysteine Metabolism: 2, 4
- glycerol-3-phosphate to cytochrome bo oxidase electron transfer: 2, 1
- Lipid A-core biosynthesis (E. coli K-12): 2, 3
- Transport, Outer Membrane Porin: 2, 3
- Carbon fixation in photosynthetic organisms: 2, 3
- superpathway of chorismate metabolism: 2, 1
- Citric Acid Cycle: 2, 8
- adenosylcobalamin biosynthesis II (aerobic): 2, 1
- D-Alanine metabolism: 2, 2
- aerobic respiration I (cytochrome c): 2, 9
- long-chain fatty acid activation: 2, 12
- Valine, leucine, and isoleucine metabolism: 2, 2
- Biosynthesis of siderophore group nonribosomal peptides: 1, 1
- S-adenosyl-L-methionine cycle I: 1, 1
- superpathway of (Kdo)2-lipid A biosynthesis: 1, 1
- (aminomethyl)phosphonate degradation: 1, 1
- Methionine Metabolism: 1, 1
- spermine and spermidine degradation I: 1, 1
- Purine and Pyrimidine Biosynthesis: 1, 1
- Cyanoamino acid metabolism: 1, 1
- glycerol degradation I: 1, 1
- Teichoic acid biosynthesis: 1, 1
- superpathway of phospholipid biosynthesis I (bacteria): 1, 3
- Peptidoglycan Metabolism: 1, 1
- Pentose and glucuronate interconversions: 1, 1
- Lipoic acid metabolism: 1, 1
- superoxide radicals degradation: 1, 2
- Oxidoreduction of electron transfer metabolites: 1, 13
- rubber biosynthesis: 1, 1
- Alanine and Aspartate Metabolism: 1, 1
- Lipids: 1, 1
- heterolactic fermentation: 1, 1
- ATP biosynthesis: 1, 6
- Carbohydrates and related molecules: 1, 1
- Butanoate metabolism: 1, 12
- superpathway of methylglyoxal degradation: 1, 2
- ophiobolin F biosynthesis: 1, 1
- enterobacterial common antigen biosynthesis: 1, 1
- Quinone Biosynthesis: 1, 1
- Selenocompound metabolism: 1, 1
- pyruvate fermentation to hexanol (engineered): 1, 1
- Methionine and cysteine metabolism: 1, 1
- Carbon fixation pathways in prokaryotes: 1, 8
- superpathway of cytosolic glycolysis (plants), pyruvate dehydrogenase and TCA cycle: 1, 2
- Channel-type facilitator: 1, 3
- Inositol Metabolism: 1, 1
- Nucleotide Metabolism: 1, 1
- Aminobenzoate degradation: 1, 1
- superpathway of histidine, purine, and pyrimidine biosynthesis: 1, 1
- Respiration: 1, 1
- sedoheptulose bisphosphate bypass: 1, 1
- pentose phosphate pathway (oxidative branch) I: 1, 1
- beta-alanine biosynthesis II: 1, 1
- Transport, periplasmatic: 1, 2
- Fatty acid activation: 1, 12
- L-leucine degradation I: 1, 0
- Fatty acid synthesis: 1, 0
- L-lysine biosynthesis I: 1, 0

Biomass reaction GramNegativeBiomass auto biomass: 35.5403 H2O + 40.1102 ATP + 0.00309647 NAD + 0.00309647 NADP + 0.00309647 CoA + 0.00309647 FAD + 0.00309647 Pyridoxal phosphate + 0.00309647 S-Adenosyl-L-methionine + 0.219088 L-Glutamate + 0.00309647 Heme + 0.00309647 Mn2+ + 0.50987 Glycine + 0.00309647 Zn2+ + 0.427934 L-Alanine + 0.135407 GTP + 0.285438 L-Lysine + 0.200831 L-Aspartate + 0.00309647 GSH + 0.00309647 Sulfate + 0.246697 L-Arginine + 0.0841036 CTP + 0.219088 L-Glutamine + 0.179456 L-Serine + 0.00309647 TPP + 0.00309647 Cu2+ + 0.127801 L-Methionine + 0.0908319 UTP + 0.00309647 Ca2+ + 0.0472019 L-Tryptophan + 0.154519 L-Phenylalanine + 0.120677 L-Tyrosine + 0.0761465 L-Cysteine + 0.00309647 Tetrahydrofolate + 0.00309647 Cl- + 0.375389 L-Leucine + 0.0173992 dATP + 0.00309647 Putrescine + 0.0792636 L-Histidine + 0.184355 L-Proline + 0.200831 L-Asparagine + 0.00309647 Co2+ + 0.352233 L-Valine + 0.211073 L-Threonine + 0.00309647 Calomide + 0.00309647 10-Formyltetrahydrofolate + 0.00309647 K+ + 0.00309647 Riboflavin + 0.0146435 dGTP + 0.00309647 Mg + 0.00309647 Spermidine + 0.241799 L-Isoleucine + 0.00309647 5-Methyltetrahydrofolate + 0.0146435 dCTP + 0.0173992 TTP + 0.00309647 Siroheme + 0.0250106 Bactoprenyl diphosphate + 0.00309647 Fe2+ + 0.00309647 fe3 + 0.00309647 ACP + 0.00309647 2-Demethylmenaquinone 8 + 0.0250106 core oligosaccharide lipid A + 0.00309647 Menaquinone 8 + 0.010648 phosphatidylethanolamine dioctadecanoyl + 0.010648 Phosphatidylglycerol dioctadecanoyl + 0.00309647 Ubiquinone-8 + 0.0250106 Peptidoglycan polymer (n subunits) + 0.010648 Diisoheptadecanoylphosphatidylethanolamine + 0.010648 Dianteisoheptadecanoylphosphatidylethanolamine + 0.010648 Diisoheptadecanoylphosphatidylglycerol + 0.010648 Dianteisoheptadecanoylphosphatidylglycerol + 0.010648 Stearoylcardiolipin (B. subtilis) + 0.010648 Isoheptadecanoylcardiolipin (B. subtilis) + 0.010648 Anteisoheptadecanoylcardiolipin (B. subtilis) + Protein biosynthesis + DNA replication + RNA transcription => 40 ADP + 39.9969 Phosphate + 0.484604 PPi + 40 H+ + 0.00309647 Dimethylbenzimidazole + 0.00309647 Cobinamide + Biomass + 0.00309647 apo-ACP + 0.0250106 Peptidoglycan polymer (n-1 subunits)